Pentose phosphate pathway in Haemophilus influenzae NT127
Subsystem of AGORA2 Haemophilus influenzae NT127, a genome-scale metabolic model of Haemophilus influenzae NT127, version 2.01. It holds 17 reactions and 15 genes.
Reactions are grouped by the subsystem they have in other AGORA2 strains.

- ATP + 2-deoxy-D-ribose => 2-deoxy-D-ribose 5-phosphate(2-) + ADP + H+ in the cytoplasm. Deoxyribokinase (EC 2.7.1.15), encoded by HIAG_RS05725.
- 2-deoxy-D-ribose 5-phosphate(2-) <=> Acetaldehyde + Glyceraldehyde 3-phosphate in the cytoplasm. 2-Deoxy-D-ribose-5-phosphate acetaldehyde-lyase (EC 4.1.2.4), encoded by HIAG_RS07660.
- 2-Dehydro-3-deoxy-D-gluconate 6-phosphate <=> Glyceraldehyde 3-phosphate + Pyruvate in the cytoplasm. 2-dehydro-3-deoxy-D-gluconate-6-phosphate (EC 4.1.2.14), encoded by 656913.3.480_1.peg.
- Glyceraldehyde 3-phosphate + Sedoheptulose 7-phosphate <=> D-Erythrose 4-phosphate + D-Fructose 6-phosphate in the cytoplasm. Transaldolase (EC 2.2.1.2), encoded by 656913.3.264_41.peg.
- Sedoheptulose 1,7-bisphosphate <=> Dihydroxyacetone phosphate + D-Erythrose 4-phosphate in the cytoplasm. Sedoheptulose 1,7-bisphosphate D-glyceraldehyde-3-phosphate-lyase (EC 4.1.2.13), encoded by HIAG_RS03105.
- D-Erythrose 4-phosphate + D-xylulose 5-phosphate(2-) <=> D-Fructose 6-phosphate + Glyceraldehyde 3-phosphate in the cytoplasm. Transketolase (EC 2.2.1.1), encoded by 656913.3.352_42.peg.
- alpha-D-Ribose 5-phosphate + D-xylulose 5-phosphate(2-) <=> Glyceraldehyde 3-phosphate + Sedoheptulose 7-phosphate in the cytoplasm. Transketolase (EC 2.2.1.1), encoded by 656913.3.352_42.peg.
- ATP + Sedoheptulose 7-phosphate => ADP + H+ + Sedoheptulose 1,7-bisphosphate in the cytoplasm. ATPSedoheptulose 7-phosphate 1-phosphotransferase (EC 2.7.1.11), encoded by HIAG_RS07155.
- beta-D-glucose 6-phosphate + NADP+ <=> 6-phospho-D-glucono-1,5-lactone + H+ + NADPH in the cytoplasm. beta-D-Glucose-6-phosphateNADP+ 1-oxoreductase (EC 1.1.1.49), encoded by 656913.3.1192_46.peg.
- 6-phospho-D-glucono-1,5-lactone + H2O => 6-Phospho-D-gluconate + H+ in the cytoplasm. 6-Phosphogluconolactonase (EC 3.1.1.31), encoded by 656913.3.1193_31.peg.
- 6-Phospho-D-gluconate + NADP+ => CO2 + NADPH + D-ribulose 5-phosphate(2-) in the cytoplasm. Phosphogluconate Dehydrogenase (EC 1.1.1.351, 1.1.1.44), encoded by 656913.3.1195_18.peg.
- D-ribulose 5-phosphate(2-) <=> D-xylulose 5-phosphate(2-) in the cytoplasm. Ribulose 5-Phosphate 3-Epimerase (EC 5.1.3.1), encoded by HIAG_RS08870 or HIAG_RS03315.
- alpha-D-Ribose 5-phosphate <=> D-ribulose 5-phosphate(2-) in the cytoplasm. Ribose-5-Phosphate Isomerase (EC 5.3.1.6), encoded by 656913.3.717_39.peg.
- D-Glucose 6-phosphate + NADP+ => 6-phospho-D-glucono-1,5-lactone + H+ + NADPH in the cytoplasm. glucose 6-phosphate dehydrogenase, encoded by 656913.3.1192_46.peg.
- ATP + D-ribose => ADP + H+ + alpha-D-Ribose 5-phosphate in the cytoplasm. Ribokinase (EC 2.7.1.15), encoded by HIAG_RS05725.
- ATP + alpha-D-Ribose 5-phosphate <=> AMP + H+ + 5-Phospho-alpha-D-ribose 1-diphosphate in the cytoplasm. Phosphoribosylpyrophosphate Synthetase (EC 2.7.6.1), encoded by HIAG_RS05935.
- ATP + D-xylulose => ADP + H+ + D-xylulose 5-phosphate(2-) in the cytoplasm. Xylulokinase (EC 2.7.1.17), encoded by HIAG_RS07645.